Cardiolipin Biosynthesis CL(12:0/14:0/i-16:0/a-17:0) (PW266395)

Organism: Mus musculus
Category: Metabolic
Propagated by homology from PW191903

Summary
Cardiolipin (CL) is an important component of the inner mitochondrial membrane where it constitutes about 20% of the total lipid composition. It is essential for the optimal function of numerous enzymes that are involved in mitochondrial energy metabolism (Wikipedia). Cardiolipin biosynthesis occurs mainly in the mitochondria, but there also exists an alternative synthesis route for CDP-diacylglycerol that takes place in the endoplasmic reticulum. This second route may supplement this pathway. All membrane-localized enzymes are coloured dark green in the image. First, dihydroxyacetone phosphate (or glycerone phosphate) from glycolysis is used by the cytosolic enzyme glycerol-3-phosphate dehydrogenase [NAD(+)] to synthesize sn-glycerol 3-phosphate. Second, the mitochondrial outer membrane enzyme glycerol-3-phosphate acyltransferase esterifies an acyl-group to the sn-1 position of sn-glycerol 3-phosphate to form 1-acyl-sn-glycerol 3-phosphate (lysophosphatidic acid or LPA). Third, the enzyme 1-acyl-sn-glycerol-3-phosphate acyltransferase converts LPA into phosphatidic acid (PA or 1,2-diacyl-sn-glycerol 3-phosphate) by esterifying an acyl-group to the sn-2 position of the glycerol backbone. PA is then transferred to the inner mitochondrial membrane to continue cardiolipin synthesis. Fourth, magnesium-dependent phosphatidate cytidylyltransferase catalyzes the conversion of PA into CDP-diacylglycerol. Fifth, CDP-diacylglycerol--glycerol-3-phosphate 3-phosphatidyltransferase synthesizes phosphatidylglycerophosphate (PGP). Sixth, phosphatidylglycerophosphatase and protein-tyrosine phosphatase dephosphorylates PGP to form phosphatidylglycerol (PG). Last, cardiolipin synthase catalyzes the synthesis of cardiolipin by transferring a phosphatidyl group from a second CDP-diacylglycerol to PG. It requires a divalent metal cation cofactor.

Proteins
Glycerol-3-phosphate dehydrogenase [NAD(+)], cytoplasmic (Gpd1, P13707); Glycerol-3-phosphate dehydrogenase [NAD(+)], cytoplasmic (Gpd1, Q5DTS5); 1-Acyl-sn-glycerol-3-phosphate acyltransferase epsilon (Agpat5, Q9D1E8); 1-acyl-sn-glycerol-3-phosphate acyltransferase epsilon (Agpat5, Q8CGN6); Phosphatidate cytidylyltransferase 2 (Cds2, Q99L43); Phosphatidate cytidylyltransferase 2 (Cds2, Q6NSU1); CDP-diacylglycerol--glycerol-3-phosphate 3-phosphatidyltransferase, mitochondrial (Pgs1, Q8BHF7); CDP-diacylglycerol--glycerol-3-phosphate 3-phosphatidyltransferase, mitochondrial (Pgs1, Q8R4R7); Phosphatidylglycerophosphatase and protein-tyrosine phosphatase 1 (Ptpmt1, Q66GT5); Phosphatidylglycerophosphatase and protein-tyrosine phosphatase 1 (Ptpmt1, Q9D622); Glycerol-3-phosphate acyltransferase; Cardiolipin synthase

Genes in the diagram
Gpam, Crls1

Metabolites
CDP-DG(12:0/14:0); CDP-DG(i-16:0/a-17:0); Coenzyme A; Cytidine monophosphate; Cytidine triphosphate; Dihydroxyacetone phosphate; Glycerol 3-phosphate; Hydrogen Ion; Lauroyl-CoA; LysoPA(12:0/0:0); NAD; NADH; PA(12:0/14:0); PG(16:0/16:0); PGP(12:0/14:0); Phosphate; Pyrophosphate; Tetradecanoyl-CoA ; Water

Reactions among these elements
1. Dihydroxyacetone phosphate + NADH => Glycerol 3-phosphate + NAD; enzyme: Glycerol-3-phosphate dehydrogenase [NAD(+)], cytoplasmic (Gpd1)
2. Lauroyl-CoA + Glycerol 3-phosphate => Coenzyme A + LysoPA(12:0/0:0); enzyme: Glycerol-3-phosphate acyltransferase (Gpam), glycerol-3-phosphate acyltransferase